Fatty Acid Metabolism in Homo sapiens
Subsystem of starting_model (opencobra/cobratoolbox), a genome-scale metabolic model of Homo sapiens. It holds 42 reactions and 18 genes.

- Coenzyme A + 3-Oxodecanoyl-CoA => Acetyl-CoA + Octanoyl-CoA (n-C8:0CoA) in the peroxisome. Acetyl CoA C acetyltransferase  octanoyl CoA   peroxisomal (EC 2.3.1.16, 2.3.1.9), encoded by ACAA1.
- Acetyl-CoA + L-Carnitine <=> Coenzyme A + O-acetylcarnitine in the peroxisome. Carnitine O acetyltransferase  reverse direction  peroxisomal (EC 2.3.1.7), encoded by CRAT.
- Coenzyme A + 3-Oxododecanoyl-CoA => Acetyl-CoA + Decanoyl-CoA (n-C10:0CoA) in the peroxisome. Acetyl CoA C acyltransferase  decanoyl CoA   peroxisomal (EC 2.3.1.9), encoded by ACAA1.
- Coenzyme A + 3-Oxotetradecanoyl-CoA => Acetyl-CoA + Dodecanoyl-CoA (n-C12:0CoA) in the peroxisome. Acetyl CoA C acetyltransferase  dodecanoyl   peroxisomal (EC 2.3.1.16, 2.3.1.9), encoded by ACAA1.
- Coenzyme A + 3-Oxohexadecanoyl-CoA => Acetyl-CoA + Tetradecanoyl-CoA (n-C14:0CoA) in the peroxisome. Acetyl CoA acyltransferase  tetradecanoyl CoA   peroxisomal (EC 2.3.1.155, 2.3.1.16, 2.3.1.9), encoded by ACAA1.
- Coenzyme A + 3-Oxooctadecanoyl-CoA => Acetyl-CoA + Palmitoyl-CoA (n-C16:0CoA) in the peroxisome. Acetyl CoA acyltransferase  hexadecanoyl CoA   peroxisomal, encoded by ACAA1.
- Palmitoyl-CoA (n-C16:0CoA) + O2 => Hydrogen peroxide + trans-Hexadec-2-enoyl-CoA in the peroxisome. Acyl CoA oxidase  hexadecanoyl CoA   peroxisomal, encoded by (ACOX1) or (ACOX1).
- Palmitoyl-CoA (n-C16:0CoA) + H2O => proton + Coenzyme A + Hexadecanoate (n-C16:0) in the peroxisome. Peroxisomal acyl CoA thioesterase (EC 3.1.2.2, 3.1.2.22), encoded by (ACOT2) or (ACOT8) or (ACOT8) or (ACOT8).
- Coenzyme A + 3-Oxohexacosyl-CoA => Acetyl-CoA + tetracosanoyl-CoA (n-C24:0CoA) in the peroxisome. Acetyl CoA acyltransferase  tetracosanoyl CoA   peroxisomal, encoded by ACAA1.
- H2O + Nicotinamide adenine dinucleotide + Pristanal c => 2 proton + Nicotinamide adenine dinucleotide - reduced + pristanic acid in the cytosol. Aldehyde dehydrogenase (pristanal, NAD), encoded by ALDH3A2.
- Coenzyme A + 4,8-dimethylnonanoyl carnitine => L-Carnitine + 4,8 dimethylnonanoyl-CoA in the mitochondrion. DMNONCRNCPT2, no gene assigned.
- Coenzyme A + O-acetylcarnitine <=> Acetyl-CoA + L-Carnitine in the mitochondrion. Carnitine O aceyltransferase  mitochondrial (EC 2.3.1.7), encoded by CRAT.
- Acetyl-CoA + ATP(4-) + Bicarbonate => proton + ADP + Malonyl-CoA + hydrogenphosphate in the mitochondrion. ACCOACm, encoded by ACACB.
- proton + Malonyl-CoA => CO2 + Acetyl-CoA in the mitochondrion. Malonyl-CoA Decarboxylase, mitochondrial (EC 4.1.1.9), encoded by MLYCD.
- Malonyl-CoA + acyl carrier protein <=> Coenzyme A + Malonyl-[acyl-carrier protein] in the mitochondrion. Malonyl CoA ACP transacylase  mitochondrial (EC 2.3.1.-, 2.3.1.0, 2.3.1.39), encoded by (MCAT) or (MCAT).
- L-Carnitine + 4,8 dimethylnonanoyl-CoA <=> Coenzyme A + 4,8-dimethylnonanoyl carnitine in the peroxisome. Carnitine dimethyl nonanoyl transferase, revsible, peroxisomal, encoded by (CROT) or (CRAT).
- Acetyl-CoA + L-Carnitine <=> Coenzyme A + O-acetylcarnitine in the endoplasmic reticulum. Carnitine O-acetyltransferase, endolasmic reticulum (EC 2.3.1.7), encoded by CRAT.
- trans-Dodec-2-enoyl-CoA <=> 3-dodecenoylcoa in the mitochondrion. Dodecenoyl-Coenzyme A delta isomerase, encoded by ECI1.
- H2O + Dodecanoyl-ACP (n-C12:0ACP) <=> proton + acyl carrier protein + Dodecanoate (n-C12:0) in the cytosol. FA120ACPH, encoded by OLAH.
- Acetyl-CoA + acyl carrier protein <=> Coenzyme A + Acetyl-ACP in the cytosol. Acetyl-CoA ACP transacylase (EC 2.3.1.-, 2.3.1.179, 2.3.1.180), encoded by FASN.
- H2O + Myristoyl-ACP (n-C14:0ACP) <=> proton + acyl carrier protein + tetradecanoate (n-C14:0) in the cytosol. FA140ACPH, encoded by OLAH.
- H2O + cis-tetradec-7-enoyl-[acyl-carrier protein] (n-C14:1) <=> proton + acyl carrier protein + tetradecenoate (n-C14:1) in the cytosol. FA141ACPH, encoded by OLAH.
- H2O + Palmitoyl-ACP (n-C16:0ACP) <=> proton + acyl carrier protein + Hexadecanoate (n-C16:0) in the cytosol. FA160ACPH, encoded by OLAH.
- H2O + cis-hexadec-9-enoyl-[acyl-carrier protein] (n-C16:1) <=> proton + acyl carrier protein + Hexadecenoate (n-C16:1) in the cytosol. FA161ACPH, encoded by OLAH.
- H2O + Octadecanoyl-ACP (n-C18:0ACP) <=> proton + acyl carrier protein + octadecanoate (n-C18:0) in the cytosol. Fatty acyl ACP hydrolase (EC 3.1.2.14), encoded by OLAH.
- H2O + cis-octadec-11-enoyl-[acyl-carrier protein] (n-C18:1) <=> proton + acyl carrier protein + octadecenoate (n-C18:1) in the cytosol. Fatty acyl ACP hydrolase (EC 3.1.2.14), encoded by OLAH.
- H2O + linoleic acid ACP (all cis) <=> proton + acyl carrier protein + linoleate in the cytosol. Fatty-acyl-ACP hydrolase, no gene assigned.
- H2O + linoelaidic acid ACP (all trans) <=> proton + acyl carrier protein + linoelaidic acid (all trans C18:2) in the cytosol. Fatty-acyl-ACP hydrolase, no gene assigned.
- H2O + Octadecynoyl-ACP (n-C18:2ACP) <=> proton + acyl carrier protein + octadecadienoate (n-C18:2) in the cytosol. Fatty acyl ACP hydrolase, encoded by OLAH.
- Malonyl-CoA + acyl carrier protein <=> Coenzyme A + Malonyl-[acyl-carrier protein] in the cytosol. Malonyl-CoA-ACP transacylase (EC 2.3.1.-, 2.3.1.0, 2.3.1.39), encoded by FASN.
- H2O + formyl-CoA(4-) => 5 proton + Coenzyme A + Formate in the cytosol. Formyl coa hydrolase (EC 3.1.2.10), no gene assigned.
- Nicotinamide adenine dinucleotide + Formate => Nicotinamide adenine dinucleotide - reduced + CO2 in the cytosol. Formate dehydrogenase (EC 1.2.1.2), encoded by ALDH1L1.
- 4 proton + 2-hydroxyphytanoyl-CoA(4-) => formyl-CoA(4-) + Pristanal c in the peroxisome. 2-hydroxyphytanoyl-CoA lyase (EC 4.1.2), encoded by HYAL6P.
- cholesterol + Phosphatidylcholine => lysophosphatidylcholine + cholesterol ester in the extracellular space. Lecithin-cholesterol acyltransferase, encoded by LCAT.
- H2O + diglyceride => proton + R total + monoacylglycerol 2 in the extracellular space. Lipase, extracellular, encoded by LIPC.
- H2O + monoacylglycerol 2 => proton + R total 2 position + Glycerol in the extracellular space. Lipase, extracellular, encoded by LIPC.
- proton + Malonyl-CoA => Acetyl-CoA + CO2 in the peroxisome. Malonyl-CoA Decarboxylase peroxisomal (EC 4.1.1.9), encoded by MLYCD.
- H2O + pristanoyl coa => proton + Coenzyme A + pristanic acid in the peroxisome. Peroxisomal acyl-CoA thioesterase, encoded by ACOT2.
- H2O + phytanoyl-CoA(4-) => proton + Coenzyme A + phytanate in the peroxisome. Peroxisomal acyl-CoA thioesterase, encoded by ACOT2.
- H2O + adrenyl coenzyme A => proton + Coenzyme A + adrenic acid in the peroxisome. Peroxisomal acyl-CoA thioesterase (EC 3.1.2.-), encoded by ACOT2.
- ATP(4-) + Bicarbonate + Acetyl-CoA => proton + ADP + hydrogenphosphate + Malonyl-CoA in the cytosol. Acetyl-CoA carboxylase (EC 6.4.1.2), encoded by (ACACA) or (ACACA) or (ACACA and ACACB) or (ACACA and ACACB) or (ACACA) or (ACACB and ACACA) or (ACACA and ACACB) or (ACACA) or (ACACA and ACACB) or (ACACA).
- proton + Malonyl-CoA => CO2 + Acetyl-CoA in the cytosol. Malonyl-CoA Decarboxylase cytoplasmic (EC 4.1.1.9), encoded by MLYCD.